Lactobacillus plantarum strain FlyG9.2.5 (Tjmoutinho/Lactobacillus): Drug metabolism - cytochrome P450
Organism: Lactiplantibacillus plantarum
3 reactions and 5 genes.
The model file names no subsystems; reactions are grouped by the subsystem or pathway that their identifiers have in BiGG, VMH, KEGG or MetaCyc, so a group may be only a fragment of its pathway.

reaction | equation | compartment | EC | gene rule | PMID
rxn11838_c: 4-hydroxy-5-phenyltetrahydro-1,3-oxazin-2-one:NAD+ oxidoreductase | NAD + 4-Hydroxy-5-phenyltetrahydro-1,3-oxazin-2-one <=> NADH + H+ + 5-Phenyl-1,3-oxazinane-2,4-dione | cytosol | 1.1.1.1 | 1590_._611_._peg_._1183 or 1590_._611_._peg_._1420 or 1590_._611_._peg_._18 or 1590_._611_._peg_._2563 or 1590_._611_._peg_._2678 | -
rxn11809_c: alcophosphamide:NAD+ oxidoreductase | NADH + H+ + Aldophosphamide <=> NAD + Alcophosphamide | cytosol | 1.1.1.1 | 1590_._611_._peg_._1183 or 1590_._611_._peg_._1420 or 1590_._611_._peg_._18 or 1590_._611_._peg_._2563 or 1590_._611_._peg_._2678 | -
rxn11834_c: 2-phenyl-1,3-propanediol monocarbamate:NAD+ oxidoreductase | NAD + 2-Phenyl-1,3-propanediol monocarbamate <=> NADH + H+ + 3-Carbamoyl-2-phenylpropionaldehyde | cytosol | 1.1.1.1 | 1590_._611_._peg_._1183 or 1590_._611_._peg_._1420 or 1590_._611_._peg_._18 or 1590_._611_._peg_._2563 or 1590_._611_._peg_._2678 | -

Genes: 1590_._611_._peg_._1183, 1590_._611_._peg_._1420, 1590_._611_._peg_._18, 1590_._611_._peg_._2563, 1590_._611_._peg_._2678